One subsystem of blankName (saracardoso/Metabolic_Models), a genome-scale metabolic model of Homo sapiens: 74 reactions and 66 genes.

1. MAR00453, EC 1.1.1.1, 1.1.1.2, 1.1.1.21, 1.1.1.72
   glyceraldehyde + H+ + NADPH => glycerol + NADP+  (cytosol)
   Genes: AKR1B1 or AKR1A1 or ADH6 or ADH1A or ADH7 or ADH1B or ADH5 or AKR1B10 or ADH4 or ADH1C
   Evidence: PMID 11716357, 6753936, 6815419, 8916913, 9693960 Closed in the default model.

2. MAR00456, EC 1.2.1.3
   glyceraldehyde + H2O + NAD+ => glycerate + 2 H+ + NADH  (cytosol)
   Genes: ALDH3A2 or ALDH2 or ALDH1B1 or ALDH9A1 or ALDH7A1
   Evidence: PMID 12705826, 170276, 6189823, 6285247, 8155713 Closed in the default model.

3. MAR00458, EC 1.1.1.1, 1.1.1.2, 1.1.1.21, 1.1.1.72
   glycerol + NADP+ => glyceraldehyde + H+ + NADPH  (mitochondria)
   Genes: AKR1B1 or AKR1A1 or ADH6 or ADH1A or ADH7 or ADH1B or ADH5 or AKR1B10 or ADH4 or ADH1C
   Evidence: PMID 11716357, 6753936, 6815419, 8916913, 9693960

4. MAR00459, EC 1.2.1.3
   glyceraldehyde + H2O + NAD+ => glycerate + 2 H+ + NADH  (mitochondria)
   Genes: ALDH3A2 or ALDH2 or ALDH1B1 or ALDH9A1 or ALDH7A1
   Evidence: PMID 12705826, 170276, 6189823, 6285247, 8155713

5. MAR00486, EC 2.3.1.15
   lauroyl-CoA + sn-glycerol-3-phosphate => 1-acylglycerol-3P-laur + CoA  (cytosol)
   Genes: GPAM or GPAT3 or GPAT4 or GPAT2
   Evidence: PMID 12573444, 17170135, 17389595

6. MAR00487, EC 2.3.1.15
   sn-glycerol-3-phosphate + tridecanoyl-CoA => 1-acylglycerol-3P-tridec + CoA  (cytosol)
   Genes: GPAM or GPAT3 or GPAT4 or GPAT2
   Evidence: PMID 12573444, 17170135, 17389595

7. MAR00488, EC 2.3.1.15
   myristoyl-CoA + sn-glycerol-3-phosphate => 1-acylglycerol-3P-myrist + CoA  (cytosol)
   Genes: GPAM or GPAT3 or GPAT4 or GPAT2
   Evidence: PMID 12573444, 17170135, 17389595

8. MAR00489, EC 2.3.1.15
   (9E)-tetradecenoyl-CoA + sn-glycerol-3-phosphate => 1-acylglycerol-3P-9-tetrade + CoA  (cytosol)
   Genes: GPAM or GPAT3 or GPAT4 or GPAT2
   Evidence: PMID 12573444, 17170135, 17389595

9. MAR00490, EC 2.3.1.15
   (7Z)-tetradecenoyl-CoA + sn-glycerol-3-phosphate => 1-acylglycerol-3P-7-tetrade + CoA  (cytosol)
   Genes: GPAM or GPAT3 or GPAT4 or GPAT2
   Evidence: PMID 12573444, 17170135, 17389595

10. MAR00491, EC 2.3.1.15
   5-tetradecenoyl-CoA + sn-glycerol-3-phosphate => 1-acylglycerol-3P-5-tetrade + CoA  (cytosol)
   Genes: GPAM or GPAT3 or GPAT4 or GPAT2
   Evidence: PMID 12573444, 17170135, 17389595

11. MAR00492, EC 2.3.1.15
   pentadecanoyl-CoA + sn-glycerol-3-phosphate => 1-acylglycerol-3P-pentade + CoA  (cytosol)
   Genes: GPAM or GPAT3 or GPAT4 or GPAT2
   Evidence: PMID 12573444, 17170135, 17389595

12. MAR00493, EC 2.3.1.15
   palmitoyl-CoA + sn-glycerol-3-phosphate => 1-acylglycerol-3P-palm + CoA  (cytosol)
   Genes: GPAM or GPAT3 or GPAT4 or GPAT2
   Evidence: PMID 12573444, 17170135, 17389595

13. MAR00494, EC 2.3.1.15
   palmitoleoyl-CoA + sn-glycerol-3-phosphate => 1-acylglycerol-3P-palmn + CoA  (cytosol)
   Genes: GPAM or GPAT3 or GPAT4 or GPAT2
   Evidence: PMID 12573444, 17170135, 17389595 Closed in the default model.

14. MAR00495, EC 2.3.1.15
   7-hexadecenoyl-CoA + sn-glycerol-3-phosphate => 1-acylglycerol-3P-7-hexade + CoA  (cytosol)
   Genes: GPAM or GPAT3 or GPAT4 or GPAT2
   Evidence: PMID 12573444, 17170135, 17389595

15. MAR00496, EC 2.3.1.15
   heptadecanoyl-CoA + sn-glycerol-3-phosphate => 1-acylglycerol-3P-heptade + CoA  (cytosol)
   Genes: GPAM or GPAT3 or GPAT4 or GPAT2
   Evidence: PMID 12573444, 17170135, 17389595

16. MAR00497, EC 2.3.1.15
   (10Z)-heptadecenoyl-CoA + sn-glycerol-3-phosphate => 1-acylglycerol-3P-10-heptade + CoA  (cytosol)
   Genes: GPAM or GPAT3 or GPAT4 or GPAT2
   Evidence: PMID 12573444, 17170135, 17389595

17. MAR00498, EC 2.3.1.15
   9-heptadecenoyl-CoA + sn-glycerol-3-phosphate => 1-acylglycerol-3P-9-heptade + CoA  (cytosol)
   Genes: GPAM or GPAT3 or GPAT4 or GPAT2
   Evidence: PMID 12573444, 17170135, 17389595

18. MAR00499, EC 2.3.1.15
   sn-glycerol-3-phosphate + stearoyl-CoA => 1-acylglycerol-3P-stea + CoA  (cytosol)
   Genes: GPAM or GPAT3 or GPAT4 or GPAT2
   Evidence: PMID 12573444, 17170135, 17389595

19. MAR00500, EC 2.3.1.15
   (13Z)-octadecenoyl-CoA + sn-glycerol-3-phosphate => 1-acylglycerol-3P-13-octade + CoA  (cytosol)
   Genes: GPAM or GPAT3 or GPAT4 or GPAT2
   Evidence: PMID 12573444, 17170135, 17389595

20. MAR00501, EC 2.3.1.15
   cis-vaccenoyl-CoA + sn-glycerol-3-phosphate => 1-acylglycerol-3P-cis-vac + CoA  (cytosol)
   Genes: GPAM or GPAT3 or GPAT4 or GPAT2
   Evidence: PMID 12573444, 17170135, 17389595

21. MAR00502, EC 2.3.1.15
   oleoyl-CoA + sn-glycerol-3-phosphate => 1-acylglycerol-3P-ol + CoA  (cytosol)
   Genes: GPAM or GPAT3 or GPAT4 or GPAT2
   Evidence: PMID 12573444, 17170135, 17389595

22. MAR00503, EC 2.3.1.15
   (9E)-octadecenoyl-CoA + sn-glycerol-3-phosphate => 1-acylglycerol-3P-9-octade + CoA  (cytosol)
   Genes: GPAM or GPAT3 or GPAT4 or GPAT2
   Evidence: PMID 12573444, 17170135, 17389595

23. MAR00504, EC 2.3.1.15
   (7Z)-octadecenoyl-CoA + sn-glycerol-3-phosphate => 1-acylglycerol-3P-7-octade + CoA  (cytosol)
   Genes: GPAM or GPAT3 or GPAT4 or GPAT2
   Evidence: PMID 12573444, 17170135, 17389595

24. MAR00505, EC 2.3.1.15
   (6Z,9Z)-octadecadienoyl-CoA + sn-glycerol-3-phosphate => 1-acylglycerol-3P-6,9-octa + CoA  (cytosol)
   Genes: GPAM or GPAT3 or GPAT4 or GPAT2
   Evidence: PMID 12573444, 17170135, 17389595

25. MAR00506, EC 2.3.1.15
   nonadecanoyl-CoA + sn-glycerol-3-phosphate => 1-acylglycerol-3P-nanode + CoA  (cytosol)
   Genes: GPAM or GPAT3 or GPAT4 or GPAT2

26. MAR00507, EC 2.3.1.15
   eicosanoyl-CoA + sn-glycerol-3-phosphate => 1-acylglycerol-3P-eico + CoA  (cytosol)
   Genes: GPAM or GPAT3 or GPAT4 or GPAT2
   Evidence: PMID 12573444, 17170135, 17389595

27. MAR00508, EC 2.3.1.15
   (13Z)-eicosenoyl-CoA + sn-glycerol-3-phosphate => 1-acylglycerol-3P-13-eicose + CoA  (cytosol)
   Genes: GPAM or GPAT3 or GPAT4 or GPAT2
   Evidence: PMID 12573444, 17170135, 17389595

28. MAR00509, EC 2.3.1.15
   (11Z)-eicosenoyl-CoA + sn-glycerol-3-phosphate => 1-acylglycerol-3P-11-eico + CoA  (cytosol)
   Genes: GPAM or GPAT3 or GPAT4 or GPAT2
   Evidence: PMID 12573444, 17170135, 17389595

29. MAR00510, EC 2.3.1.15
   9-eicosenoyl-CoA + sn-glycerol-3-phosphate => 1-acylglycerol-3P-9-eicose + CoA  (cytosol)
   Genes: GPAM or GPAT3 or GPAT4 or GPAT2
   Evidence: PMID 12573444, 17170135, 17389595

30. MAR00511, EC 2.3.1.15
   (8Z,11Z)-eicosadienoyl-CoA + sn-glycerol-3-phosphate => 1-acylglycerol-3P-8,11-eico + CoA  (cytosol)
   Genes: GPAM or GPAT3 or GPAT4 or GPAT2
   Evidence: PMID 12573444, 17170135, 17389595

31. MAR00512, EC 2.3.1.15
   (5Z,8Z,11Z)-eicosatrienoyl-CoA + sn-glycerol-3-phosphate => 1-acylglycerol-3P-5,8,11-eico + CoA  (cytosol)
   Genes: GPAM or GPAT3 or GPAT4 or GPAT2
   Evidence: PMID 12573444, 17170135, 17389595

32. MAR00513, EC 2.3.1.15
   heneicosanoyl-CoA + sn-glycerol-3-phosphate => 1-acylglycerol-3P-heneico + CoA  (cytosol)
   Genes: GPAM or GPAT3 or GPAT4 or GPAT2

33. MAR00514, EC 2.3.1.15
   docosanoyl-CoA + sn-glycerol-3-phosphate => 1-acylglycerol-3P-docosa + CoA  (cytosol)
   Genes: GPAM or GPAT3 or GPAT4 or GPAT2
   Evidence: PMID 12573444, 17170135, 17389595

34. MAR00515, EC 2.3.1.15
   (13Z)-docosenoyl-CoA + sn-glycerol-3-phosphate => 1-acylglycerol-3P-13-docose + CoA  (cytosol)
   Genes: GPAM or GPAT3 or GPAT4 or GPAT2
   Evidence: PMID 12573444, 17170135, 17389595

35. MAR00516, EC 2.3.1.15
   (11Z)-docosenoyl-CoA + sn-glycerol-3-phosphate => 1-acylglycerol-3P-11-docose + CoA  (cytosol)
   Genes: GPAM or GPAT3 or GPAT4 or GPAT2
   Evidence: PMID 12573444, 17170135, 17389595

36. MAR00517, EC 2.3.1.15
   sn-glycerol-3-phosphate + tricosanoyl-CoA => 1-acylglycerol-3P-trico + CoA  (cytosol)
   Genes: GPAM or GPAT3 or GPAT4 or GPAT2
   Evidence: PMID 12573444, 17170135, 17389595

37. MAR00518, EC 2.3.1.15
   sn-glycerol-3-phosphate + tetracosanoyl-CoA => 1-acylglycerol-3P-tetraco + CoA  (cytosol)
   Genes: GPAM or GPAT3 or GPAT4 or GPAT2
   Evidence: PMID 12573444, 17170135, 17389595

38. MAR00519, EC 2.3.1.15
   (15Z)-tetracosenoyl-CoA + sn-glycerol-3-phosphate => 1-acylglycerol-3P-15-tetra + CoA  (cytosol)
   Genes: GPAM or GPAT3 or GPAT4 or GPAT2
   Evidence: PMID 12573444, 17170135, 17389595

39. MAR00520, EC 2.3.1.15
   hexacosanoyl-CoA + sn-glycerol-3-phosphate => 1-acylglycerol-3P-hexacosa + CoA  (cytosol)
   Genes: GPAM or GPAT3 or GPAT4 or GPAT2
   Evidence: PMID 12573444, 17170135, 17389595

40. MAR00521, EC 2.3.1.15
   hexacosenoyl-CoA + sn-glycerol-3-phosphate => 1-acylglycerol-3P-hexecose + CoA  (cytosol)
   Genes: GPAM or GPAT3 or GPAT4 or GPAT2
   Evidence: PMID 12573444, 17170135, 17389595

41. MAR00522, EC 2.3.1.15
   linolenoyl-CoA + sn-glycerol-3-phosphate => 1-acylglycerol-3P-linolen + CoA  (cytosol)
   Genes: GPAM or GPAT3 or GPAT4 or GPAT2
   Evidence: PMID 12573444, 17170135, 17389595

42. MAR00523, EC 2.3.1.15
   (6Z,9Z,12Z,15Z)-octadecatetraenoyl-CoA + sn-glycerol-3-phosphate => 1-acylglycerol-3P-6,9,12,15-octa + CoA  (cytosol)
   Genes: GPAM or GPAT3 or GPAT4 or GPAT2
   Evidence: PMID 12573444, 17170135, 17389595

43. MAR00524, EC 2.3.1.15
   (8Z,11Z,14Z,17Z)-eicosatetraenoyl-CoA + sn-glycerol-3-phosphate => 1-acylglycerol-3P-8,11,14,17-eico + CoA  (cytosol)
   Genes: GPAM or GPAT3 or GPAT4 or GPAT2
   Evidence: PMID 12573444, 17170135, 17389595

44. MAR00525, EC 2.3.1.15
   (5Z,8Z,11Z,14Z,17Z)-eicosapentaenoyl-CoA + sn-glycerol-3-phosphate => 1-acylglycerol-3P-5,8,11,14,17-eico + CoA  (cytosol)
   Genes: GPAM or GPAT3 or GPAT4 or GPAT2
   Evidence: PMID 12573444, 17170135, 17389595

45. MAR00526, EC 2.3.1.15
   (7Z,10Z,13Z,16Z,19Z)-docosapentaenoyl-CoA + sn-glycerol-3-phosphate => 1-acylglycerol-3P-7,10,13,16,19-docosa + CoA  (cytosol)
   Genes: GPAM or GPAT3 or GPAT4 or GPAT2
   Evidence: PMID 12573444, 17170135, 17389595

46. MAR00527, EC 2.3.1.15
   (9Z,12Z,15Z,18Z,21Z)-tetracosapentaenoyl-CoA + sn-glycerol-3-phosphate => 1-acylglycerol-3P-9,12,15,18,21-tetra + CoA  (cytosol)
   Genes: GPAM or GPAT3 or GPAT4 or GPAT2
   Evidence: PMID 12573444, 17170135, 17389595

47. MAR00528, EC 2.3.1.15
   (6Z,9Z,12Z,15Z,18Z,21Z)-tetracosahexaenoyl-CoA + sn-glycerol-3-phosphate => 1-acylglycerol-3P-6,9,12,15,18,21-tetra + CoA  (cytosol)
   Genes: GPAM or GPAT3 or GPAT4 or GPAT2
   Evidence: PMID 12573444, 17170135, 17389595

48. MAR00529, EC 2.3.1.15
   (4Z,7Z,10Z,13Z,16Z,19Z)-docosahexaenoyl-CoA + sn-glycerol-3-phosphate => 1-acylglycerol-3P-4,7,10,13,16,19-doco + CoA  (cytosol)
   Genes: GPAM or GPAT3 or GPAT4 or GPAT2
   Evidence: PMID 12573444, 17170135, 17389595

49. MAR00530, EC 2.3.1.15
   (11Z,14Z,17Z)-eicosatrienoyl-CoA + sn-glycerol-3-phosphate => 1-acylglycerol-3P-11,14,17-eico + CoA  (cytosol)
   Genes: GPAM or GPAT3 or GPAT4 or GPAT2
   Evidence: PMID 12573444, 17170135, 17389595

50. MAR00531, EC 2.3.1.15
   13,16,19-docosatrienoyl-CoA + sn-glycerol-3-phosphate => 1-acylglycerol-3P-13,16,19-doco + CoA  (cytosol)
   Genes: GPAM or GPAT3 or GPAT4 or GPAT2
   Evidence: PMID 12573444, 17170135, 17389595

51. MAR00532, EC 2.3.1.15
   10,13,16,19-docosatetraenoyl-CoA + sn-glycerol-3-phosphate => 1-acylglycerol-3P-10,13,16,19-doco + CoA  (cytosol)
   Genes: GPAM or GPAT3 or GPAT4 or GPAT2
   Evidence: PMID 12573444, 17170135, 17389595

52. MAR00533, EC 2.3.1.15
   12,15,18,21-tetracosatetraenoyl-CoA + sn-glycerol-3-phosphate => 1-acylglycerol-3P-12,15,18,21-tetra + CoA  (cytosol)
   Genes: GPAM or GPAT3 or GPAT4 or GPAT2
   Evidence: PMID 12573444, 17170135, 17389595

53. MAR00534, EC 2.3.1.15
   linoleoyl-CoA + sn-glycerol-3-phosphate => 1-acylglycerol-3P-lin + CoA  (cytosol)
   Genes: GPAM or GPAT3 or GPAT4 or GPAT2
   Evidence: PMID 12573444, 17170135, 17389595

54. MAR00535, EC 2.3.1.15
   gamma-linolenoyl-CoA + sn-glycerol-3-phosphate => 1-acylglycerol-3P-gamma-lin + CoA  (cytosol)
   Genes: GPAM or GPAT3 or GPAT4 or GPAT2
   Evidence: PMID 12573444, 17170135, 17389595

55. MAR00536, EC 2.3.1.15
   dihomo-gamma-linolenoyl-CoA + sn-glycerol-3-phosphate => 1-acylglycerol-3P-dihomo-gamma + CoA  (cytosol)
   Genes: GPAM or GPAT3 or GPAT4 or GPAT2
   Evidence: PMID 12573444, 17170135, 17389595

56. MAR00537, EC 2.3.1.15
   arachidonyl-CoA + sn-glycerol-3-phosphate => 1-acylglycerol-3P-arach + CoA  (cytosol)
   Genes: GPAM or GPAT3 or GPAT4 or GPAT2
   Evidence: PMID 12573444, 17170135, 17389595

57. MAR00538, EC 2.3.1.15
   (7Z,10Z,13Z,16Z)-docosatetraenoyl-CoA + sn-glycerol-3-phosphate => 1-acylglycerol-3P-7,10,13,16-docosa + CoA  (cytosol)
   Genes: GPAM or GPAT3 or GPAT4 or GPAT2
   Evidence: PMID 12573444, 17170135, 17389595

58. MAR00539, EC 2.3.1.15
   (9Z,12Z,15Z,18Z)-tetracosatetraenoyl-CoA + sn-glycerol-3-phosphate => 1-acylglycerol-3P-9,12,15,18-tetraco + CoA  (cytosol)
   Genes: GPAM or GPAT3 or GPAT4 or GPAT2
   Evidence: PMID 12573444, 17170135, 17389595

59. MAR00540, EC 2.3.1.15
   (6Z,9Z,12Z,15Z,18Z)-tetracosapentaenoyl-CoA + sn-glycerol-3-phosphate => 1-acylglycerol-3P-6,9,12,15,18-tetraco + CoA  (cytosol)
   Genes: GPAM or GPAT3 or GPAT4 or GPAT2
   Evidence: PMID 12573444, 17170135, 17389595

60. MAR00541, EC 2.3.1.15
   (4Z,7Z,10Z,13Z,16Z)-docosapentaenoyl-CoA + sn-glycerol-3-phosphate => 1-acylglycerol-3P-4,7,10,13,16-docosa + CoA  (cytosol)
   Genes: GPAM or GPAT3 or GPAT4 or GPAT2
   Evidence: PMID 12573444, 17170135, 17389595

61. MAR00542, EC 2.3.1.15
   (11Z,14Z)-eicosadienoyl-CoA + sn-glycerol-3-phosphate => 1-acylglycerol-3P-11,14-eicosa + CoA  (cytosol)
   Genes: GPAM or GPAT3 or GPAT4 or GPAT2
   Evidence: PMID 12573444, 17170135, 17389595

62. MAR00543, EC 2.3.1.15
   (13Z,16Z)-docosadienoyl-CoA + sn-glycerol-3-phosphate => 1-acylglycerol-3P-13,16-docosa + CoA  (cytosol)
   Genes: GPAM or GPAT3 or GPAT4 or GPAT2
   Evidence: PMID 12573444, 17170135, 17389595

63. MAR00544, EC 2.3.1.15
   10,13,16-docosatrienoyl-CoA + sn-glycerol-3-phosphate => 1-acylglycerol-3P-10,13,16-docosa + CoA  (cytosol)
   Genes: GPAM or GPAT3 or GPAT4 or GPAT2
   Evidence: PMID 12573444, 17170135, 17389595

64. MAR00673, EC 2.7.1.94
   1-acylglycerol-LD-TG1 pool + ATP => ADP + H+ + 1-acylglycerol-3P pool  (cytosol)
   Genes: AGK

65. MAR00588, EC 2.3.1.51
   1-acylglycerol-3P pool + acyl-CoA pool => CoA + phosphatidate-LD-TAG pool  (cytosol)
   Genes: ABHD5 or AGPAT4 or MBOAT2 or AGPAT5 or AGPAT3 or AGPAT2 or MBOAT1 or LCLAT1 or AGPAT1
   Evidence: PMID 16620771 Closed in the default model.

66. MAR00596, EC 3.1.3.4
   H2O + phosphatidate-LD-TAG pool => 1,2-diacylglycerol-LD-TAG pool + Pi  (cytosol)
   Genes: PLPP1 or LPIN2 or PLPPR2 or PLPPR4 or PLPPR3 or LPIN3 or LPIN1 or PLPP2 or PLPP5 or PLPP3 or PLPP4
   Evidence: PMID 15258914, 8403799 Closed in the default model.

67. MAR00674, EC 2.7.1.94
   1-acylglycerol-LD-PC pool + ATP => ADP + H+ + 1-acylglycerol-3P pool  (cytosol)
   Genes: AGK

68. MAR00675, EC 2.7.1.94
   1-acylglycerol-LD-PE pool + ATP => ADP + H+ + 1-acylglycerol-3P pool  (cytosol)
   Genes: AGK

69. MAR00676, EC 2.7.1.94
   1-acylglycerol-LD-PS pool + ATP => ADP + H+ + 1-acylglycerol-3P pool  (cytosol)
   Genes: AGK

70. MAR00677, EC 2.7.1.94
   1-acylglycerol-LD-PI pool + ATP => ADP + H+ + 1-acylglycerol-3P pool  (cytosol)
   Genes: AGK

71. MAR00678, EC 2.7.1.94
   1-acylglycerol-LD-SM pool + ATP => ADP + H+ + 1-acylglycerol-3P pool  (cytosol)
   Genes: AGK

72. MAR04296, EC 4.2.3.2
   ethanolamine-phosphate + H2O => acetaldehyde + H+ + NH3 + Pi  (cytosol)
   Genes: ETNPPL
   Evidence: PMID 5498429 Closed in the default model.

73. MAR04390, EC 3.1.3.1
   DHAP + H2O => glycerone + Pi  (extracellular)
   Genes: ALPL or ALPP or ALPG or ALPI
   Evidence: PMID 1730777, 3042787 Closed in the default model.

74. MAR05254, EC 3.1.1.4
   H2O + PC-LD pool => 2-lysolecithin pool + H+ + fatty acid pool  (lysosome)
   Genes: PLA2G10 or PLA2G3 or PLA2G4C or PLA2G4A or PLA2G2D or PLA2G12A or PLA2G5 or PLA2G12B or PLA2G2F or PLA2G4D or PLB1 or PLA2G4F or JMJD7-PLA2G4B or PLA2G1B or PLAAT3 or PLA2G6 or PLA2G2C or PLA2G4E or PLA2G2A or PLA2G2E or PLA2G4B
   Evidence: PMID 11275266, 14744027, 7356635 Closed in the default model.

Subsystem: Glycerolipid metabolism